AGORA2 Enterococcus faecium VAN 345: Glycerophospholipid metabolism
Organism: Enterococcus faecium VAN 345
112 reactions and 20 genes.

- 14-methyl-hexa-decanoyl-ACP + CoA <-> acyl carrier protein + fa12coa,Anteiso-C17:0 CoA Anteisoheptadecanoyl-CoA in the cytosol. 14-methyl-hexa-decanoyl-ACP[acyl-carrier-protein] transferase (EC 2.3.1.180), encoded by SM3_RS09890 or SM3_RS08935.
- 2-methylbutanoyl-CoA(4-) + acyl carrier protein <-> 2-methylbutanoyl-ACP,2-methylbutyryl-ACP + CoA in the cytosol. 2-methylbutanoyl-CoA[acyl-carrier-protein] transferase (EC 2.3.1.180), encoded by SM3_RS08935 or SM3_RS09890.
- 12-methyl-tetra-decanoyl-ACP + CoA <-> acyl carrier protein + fa4coa,Anteiso-C15:0 CoA Anteisopentadecanoyl-CoA in the cytosol. 12-methyl-tetra-decanoyl-ACP[acyl-carrier-protein] transferase (EC 2.3.1.180), encoded by SM3_RS08935 or SM3_RS09890.
- acyl carrier protein + isobutyryl-CoA(4-) <-> 2-methylpropionyl-ACP,isobutyryl-ACP + CoA in the cytosol. 2-methylpropionyl-CoA[acyl-carrier-protein] transferase (EC 2.3.1.180), encoded by SM3_RS09890 or SM3_RS08935.
- 14-methyl-pentadecanoyl-ACP + CoA <-> acyl carrier protein + fa6coa,Iso-C16:0 CoA Isohexadecanoyl-CoA in the cytosol. 14-methyl-pentadecanoyl-ACP[acyl-carrier-protein] transferase (EC 2.3.1.180), encoded by SM3_RS09890 or SM3_RS08935.
- 15-methyl-hexa-decanoyl-ACP + CoA <-> acyl carrier protein + fa11coa, Iso-C17:0 CoA Isoheptadecanoyl-CoA in the cytosol. 15-methyl-hexa-decanoyl-ACP[acyl-carrier-protein] transferase (EC 2.3.1.180), encoded by SM3_RS08935 or SM3_RS09890.
- 13-methyl-tetra-decanoyl-ACP + CoA <-> acyl carrier protein + fa3coa,Iso-C15:0 CoA Isopentadecanoyl-CoA in the cytosol. 13-methyl-tetra-decanoyl-ACP[acyl-carrier-protein] transferase (EC 2.3.1.180), encoded by SM3_RS08935 or SM3_RS09890.
- 12-methyl-tridecanoyl-ACP + CoA <-> acyl carrier protein + fa1coa,Iso-C14:0 CoA Isotetradecanoyl-CoA in the cytosol. 12-methyl-tridecanoyl-ACP[acyl-carrier-protein] transferase (EC 2.3.1.180), encoded by SM3_RS08935 or SM3_RS09890.
- acyl carrier protein + Isovaleryl-CoA <-> 3-methylbutanoyl-ACP,isovaleryl-ACP + CoA in the cytosol. 3-methylbutanoyl-CoA[acyl-carrier-protein] transferase (EC 2.3.1.180), encoded by SM3_RS08935 or SM3_RS09890.
- CoA + Palmitoyl-ACP (n-C16:0ACP) <-> acyl carrier protein + Palmitoyl-CoA (n-C16:0CoA) in the cytosol. hexadecanoyl-ACP[acyl-carrier-protein] transferase (EC 2.3.1.180), encoded by SM3_RS09890 or SM3_RS08935.
- CoA + Octadecanoyl-ACP (n-C18:0ACP) <-> acyl carrier protein + Stearoyl-CoA (n-C18:0CoA) in the cytosol. stearyl-ACP[acyl-carrier-protein] transferase (EC 2.3.1.180), encoded by SM3_RS08935 or SM3_RS09890.
- CoA + Myristoyl-ACP (n-C14:0ACP) <-> acyl carrier protein + Tetradecanoyl-CoA (n-C14:0CoA) in the cytosol. tetradecanoyl-ACP[acyl-carrier-protein] transferase (EC 2.3.1.180), encoded by SM3_RS09890 or SM3_RS08935.
- 1-tetradecanoyl-sn-glycerol 3-phosphate + Tetradecanoyl-CoA (n-C14:0CoA) -> CoA + 1,2-ditetradecanoyl-sn-glycerol 3-phosphate in the cytosol. myristoyl-1-acylglycerol-3-phosphate O-acyltransferase (EC 2.3.1.51), encoded by SM3_RS05765.
- CTP + H+ + 1,2-ditetradecanoyl-sn-glycerol 3-phosphate -> CDP-1,2-ditetradecanoylglycerol + Diphosphate in the cytosol. CDP-diacylglycerol synthetase (n-C14:0) (EC 2.7.7.41), encoded by SM3_RS13225.
- CDP-1,2-ditetradecanoylglycerol + Glycerol 3-phosphate -> CMP + H+ + Phosphatidylglycerophosphate (ditetradecanoyl, n-C14:0) in the cytosol. Phosphatidylglycerol synthase (n-C14:0) (EC 2.7.8.5), encoded by SM3_RS07340 or SM3_RS10045.
- 1-octadecanoyl-sn-glycerol 3-phosphate + Stearoyl-CoA (n-C18:0CoA) -> CoA + 1,2-dioctadecanoyl-sn-glycerol 3-phosphate in the cytosol. stearoyl-1-acylglycerol-3-phosphate O-acyltransferase (EC 2.3.1.51), encoded by SM3_RS05765.
- CTP + H+ + 1,2-dioctadecanoyl-sn-glycerol 3-phosphate -> CDP-1,2-dioctadecanoylglycerol + Diphosphate in the cytosol. CDP-diacylglycerol synthetase (n-C18:0) (EC 2.7.7.41), encoded by SM3_RS13225.
- CDP-1,2-dioctadecanoylglycerol + Glycerol 3-phosphate -> CMP + H+ + Phosphatidylglycerophosphate (dioctadecanoyl, n-C18:0) in the cytosol. Phosphatidylglycerol synthase (n-C18:0) (EC 2.7.8.5), encoded by SM3_RS07340 or SM3_RS10045.
- H2O + Phosphatidylglycerophosphate (dioctadecanoyl, n-C18:0) -> Phosphatidylglycerol (dioctadecanoyl, n-C18:0) + phosphate in the cytosol. phosphatidylglycerol phosphate phosphatase (n-C18:0) (EC 3.1.3.27), no gene assigned.
- 2 Phosphatidylglycerol (dioctadecanoyl, n-C18:0) <-> cardiolipin (tetraoctadecanoyl, n-C18:0) + Glycerol in the cytosol. stearoyl-cardiolipin synthase (EC 2.7.8.-), encoded by SM3_RS12040 or SM3_RS16080.
- 2 Phosphatidylglycerol (ditetradecanoyl, n-C14:0) <-> cardiolipin (tetratetradecanoyl, n-C14:0) + Glycerol in the cytosol. myristoyl-cardiolipin synthase (EC 2.7.8.-), encoded by SM3_RS16080 or SM3_RS12040.
- 2 Phosphatidylglycerol (dihexadecanoyl, n-C16:0) <-> cardiolipin (tetrahexadecanoyl, n-C16:0) + Glycerol in the cytosol. palmitoyl-cardiolipin synthase (EC 2.7.8.-), encoded by SM3_RS16080 or SM3_RS12040.
- 2 Phosphatidylglycerol (12-methyl-tetradecanoyl, anteiso-C15) <-> cardiolipin (12-methyl-tetradecanoyl, anteiso-C15) + Glycerol in the cytosol. anteisopentadecanoyl-cardiolipin synthase (EC 2.7.8.-), encoded by SM3_RS12040 or SM3_RS16080.
- 2 Phosphatidylglycerol (14-methyl-hexadecanoyl, anteiso-C17) <-> cardiolipin (14-methyl-hexadecanoyl, anteiso-C17) + Glycerol in the cytosol. anteisoheptadecanoyl-cardiolipin synthase (EC 2.7.8.-), encoded by SM3_RS12040 or SM3_RS16080.
- 2 Phosphatidylglycerol (12-methyltridecanoyl, iso-C14) <-> cardiolipin (12-methyl-tridecanoyl, iso-C14) + Glycerol in the cytosol. isotetradecanoyl-cardiolipin synthase (EC 2.7.8.-), encoded by SM3_RS12040 or SM3_RS16080.
- 2 Phosphatidylglycerol (13-methyltetradecanoyl, iso-C15) <-> cardiolipin (13-methyl-tetradecanoyl, iso-C15) + Glycerol in the cytosol. isopentadecanoyl-cardiolipin synthase (EC 2.7.8.-), encoded by SM3_RS16080 or SM3_RS12040.
- 2 Phosphatidylglycerol (14-methylpentadecanoyl, iso-C16) <-> cardiolipin (14-methyl-pentadecanoyl, iso-C16) + Glycerol in the cytosol. isohexadecanoyl-cardiolipin synthase (EC 2.7.8.-), encoded by SM3_RS16080 or SM3_RS12040.
- 2 Phosphatidylglycerol (15-methyl-hexadecanoyl, iso-C17) <-> cardiolipin (15-methyl-hexadecanoyl, iso-C17) + Glycerol in the cytosol. isoheptadecanoyl-cardiolipin synthase (EC 2.7.8.-), encoded by SM3_RS12040 or SM3_RS16080.
- Glycerol + NAD+ -> glycerone + H+ + NADH in the cytosol. Glycerol dehydrogenase (EC 1.1.1.6), encoded by SM3_RS14050 or SM3_RS06525.
- ATP + Glycerol -> ADP + Glycerol 3-phosphate + H+ in the cytosol. Glycerol Kinase (EC 2.7.1.30), encoded by SM3_RS10025.
- Dodecanoyl-ACP (n-C12:0ACP) + Glycerol 3-phosphate -> 1-acyl-sn-glycerol 3-phosphate(2-) + acyl carrier protein in the cytosol. glycerol-3-phosphate acyltransferase (C12:0) (EC 2.3.1.15), encoded by SM3_RS04745 and SM3_RS15735.
- 1-acyl-sn-glycerol 3-phosphate(2-) + Dodecanoyl-ACP (n-C12:0ACP) -> acyl carrier protein + 1,2-didodecanoyl-sn-glycerol 3-phosphate in the cytosol. 1-tetradecanoyl-sn-glycerol 3-phosphate O-acyltransferase (n-C12:0) (EC 2.3.1.51), encoded by SM3_RS05765.
- CTP + H+ + 1,2-didodecanoyl-sn-glycerol 3-phosphate -> CDP-1,2-didodecanoylglycerol + Diphosphate in the cytosol. CDP-diacylglycerol synthetase (n-C12:0) (EC 2.7.7.41), encoded by SM3_RS13225.
- CDP-1,2-didodecanoylglycerol + Glycerol 3-phosphate -> CMP + H+ + Phosphatidylglycerophosphate (didodecanoyl, n-C12:0) in the cytosol. Phosphatidylglycerol synthase (n-C12:0) (EC 2.7.8.5), encoded by SM3_RS07340 or SM3_RS10045.
- Glycerol 3-phosphate + Myristoyl-ACP (n-C14:0ACP) -> 1-tetradecanoyl-sn-glycerol 3-phosphate + acyl carrier protein in the cytosol. glycerol-3-phosphate acyltransferase (C14:0) (EC 2.3.1.15), encoded by SM3_RS15735 and SM3_RS04745.
- 1-tetradecanoyl-sn-glycerol 3-phosphate + Myristoyl-ACP (n-C14:0ACP) -> acyl carrier protein + 1,2-ditetradecanoyl-sn-glycerol 3-phosphate in the cytosol. 1-tetradecanoyl-sn-glycerol 3-phosphate O-acyltransferase (n-C14:0) (EC 2.3.1.51), encoded by SM3_RS05765.
- Glycerol 3-phosphate + cis-tetradec-7-enoyl-[acyl-carrier protein] (n-C14:1) -> 1-tetradec-7-enoyl-sn-glycerol 3-phosphate + acyl carrier protein in the cytosol. glycerol-3-phosphate acyltransferase (C14:1) (EC 2.3.1.15), encoded by SM3_RS04745 and SM3_RS15735.
- 1-tetradec-7-enoyl-sn-glycerol 3-phosphate + cis-tetradec-7-enoyl-[acyl-carrier protein] (n-C14:1) -> acyl carrier protein + 1,2-ditetradec-7-enoyl-sn-glycerol 3-phosphate in the cytosol. 1-tetradec-7-enoyl-sn-glycerol 3-phosphate O-acyltransferase (n-C14:1) (EC 2.3.1.51), encoded by SM3_RS05765.
- CTP + H+ + 1,2-ditetradec-7-enoyl-sn-glycerol 3-phosphate -> CDP-1,2-ditetradec-7-enoylglycerol + Diphosphate in the cytosol. CDP-diacylglycerol synthetase (n-C14:1) (EC 2.7.7.41), encoded by SM3_RS13225.
- CDP-1,2-ditetradec-7-enoylglycerol + Glycerol 3-phosphate -> CMP + H+ + Phosphatidylglycerophosphate (ditetradec-7-enoyl, n-C14:1) in the cytosol. Phosphatidylglycerol synthase (n-C14:1) (EC 2.7.8.5), encoded by SM3_RS10045 or SM3_RS07340.
- Glycerol 3-phosphate + Palmitoyl-ACP (n-C16:0ACP) -> 1-hexadecanoyl-sn-glycerol 3-phosphate + acyl carrier protein in the cytosol. glycerol-3-phosphate acyltransferase (C16:0) (EC 2.3.1.15), encoded by SM3_RS04745 and SM3_RS15735.
- 1-hexadecanoyl-sn-glycerol 3-phosphate + Palmitoyl-CoA (n-C16:0CoA) -> CoA + 1,2-dihexadecanoyl-sn-glycerol 3-phosphate in the cytosol. palmitoyl-1-acylglycerol-3-phosphate O-acyltransferase (EC 2.3.1.51), encoded by SM3_RS05765.
- CTP + H+ + 1,2-dihexadecanoyl-sn-glycerol 3-phosphate -> CDP-1,2-dihexadecanoylglycerol + Diphosphate in the cytosol. CDP-diacylglycerol synthetase (n-C16:0) (EC 2.7.7.41), encoded by SM3_RS13225.
- CDP-1,2-dihexadecanoylglycerol + Glycerol 3-phosphate -> CMP + H+ + Phosphatidylglycerophosphate (dihexadecanoyl, n-C16:0) in the cytosol. Phosphatidylglycerol synthase (n-C16:0) (EC 2.7.8.5), encoded by SM3_RS07340 or SM3_RS10045.
- 1-hexadecanoyl-sn-glycerol 3-phosphate + Palmitoyl-ACP (n-C16:0ACP) -> acyl carrier protein + 1,2-dihexadecanoyl-sn-glycerol 3-phosphate in the cytosol. 1-hexadecanoyl-sn-glycerol 3-phosphate O-acyltransferase (n-C16:0) (EC 2.3.1.51), encoded by SM3_RS05765.
- Glycerol 3-phosphate + cis-hexadec-9-enoyl-[acyl-carrier protein] (n-C16:1) -> 1-hexadec-9-enoyl-sn-glycerol 3-phosphate + acyl carrier protein in the cytosol. glycerol-3-phosphate acyltransferase (C16:1) (EC 2.3.1.15), encoded by SM3_RS04745 and SM3_RS15735.
- 1-hexadec-9-enoyl-sn-glycerol 3-phosphate + cis-hexadec-9-enoyl-[acyl-carrier protein] (n-C16:1) -> acyl carrier protein + 1,2-dihexadec-9-enoyl-sn-glycerol 3-phosphate in the cytosol. 1-hexadec-7-enoyl-sn-glycerol 3-phosphate O-acyltransferase (n-C16:1) (EC 2.3.1.51), encoded by SM3_RS05765.
- CTP + H+ + 1,2-dihexadec-9-enoyl-sn-glycerol 3-phosphate -> CDP-1,2-dihexadec-9-enoylglycerol + Diphosphate in the cytosol. CDP-diacylglycerol synthetase (n-C16:1) (EC 2.7.7.41), encoded by SM3_RS13225.
- CDP-1,2-dihexadec-9-enoylglycerol + Glycerol 3-phosphate -> CMP + H+ + Phosphatidylglycerophosphate (dihexadec-9-enoyl, n-C16:1) in the cytosol. Phosphatidylglycerol synthase (n-C16:1) (EC 2.7.8.5), encoded by SM3_RS07340 or SM3_RS10045.
- Glycerol 3-phosphate + Octadecanoyl-ACP (n-C18:0ACP) -> 1-octadecanoyl-sn-glycerol 3-phosphate + acyl carrier protein in the cytosol. glycerol-3-phosphate acyltransferase (C18:0) (EC 2.3.1.15), encoded by SM3_RS15735 and SM3_RS04745.
- 1-octadecanoyl-sn-glycerol 3-phosphate + Octadecanoyl-ACP (n-C18:0ACP) -> acyl carrier protein + 1,2-dioctadecanoyl-sn-glycerol 3-phosphate in the cytosol. 1-octadecanoyl-sn-glycerol 3-phosphate O-acyltransferase (n-C18:0) (EC 2.3.1.51), encoded by SM3_RS05765.
- Glycerol 3-phosphate + cis-octadec-11-enoyl-[acyl-carrier protein] (n-C18:1) -> 1-octadec-11-enoyl-sn-glycerol 3-phosphate + acyl carrier protein in the cytosol. glycerol-3-phosphate acyltransferase (C18:1) (EC 2.3.1.15), encoded by SM3_RS04745 and SM3_RS15735.
- 1-octadec-11-enoyl-sn-glycerol 3-phosphate + cis-octadec-11-enoyl-[acyl-carrier protein] (n-C18:1) -> acyl carrier protein + 1,2-dioctadec-11-enoyl-sn-glycerol 3-phosphate in the cytosol. 1-octadec-7-enoyl-sn-glycerol 3-phosphate O-acyltransferase (n-C18:1) (EC 2.3.1.51), encoded by SM3_RS05765.
- CTP + H+ + 1,2-dioctadec-11-enoyl-sn-glycerol 3-phosphate -> CDP-1,2-dioctadec-11-enoylglycerol + Diphosphate in the cytosol. CDP-diacylglycerol synthetase (n-C18:1) (EC 2.7.7.41), encoded by SM3_RS13225.
- CDP-1,2-dioctadec-11-enoylglycerol + Glycerol 3-phosphate -> CMP + H+ + Phosphatidylglycerophosphate (dioctadec-11-enoyl, n-C18:1) in the cytosol. Phosphatidylglycerol synthase (n-C18:1) (EC 2.7.8.5), encoded by SM3_RS07340 or SM3_RS10045.
- fa4coa,Anteiso-C15:0 CoA Anteisopentadecanoyl-CoA + Glycerol 3-phosphate + H+ -> 1-anteisopentadecanoyl-sn-glycerol 3-phosphate (12-methyl-tetradecanoyl, anteiso-C15) + CoA in the cytosol. anteisopentadecanoyl-glycerol-3-phosphate O-acyltransferase (EC 2.3.1.15), encoded by SM3_RS15735 and SM3_RS04745.
- 1-anteisopentadecanoyl-sn-glycerol 3-phosphate (12-methyl-tetradecanoyl, anteiso-C15) + fa4coa,Anteiso-C15:0 CoA Anteisopentadecanoyl-CoA -> CoA + H+ + 1,2-dianteisopentadecanoyl-sn-glycerol 3-phosphate (12-methyl-tetradecanoyl, anteiso-C15) in the cytosol. anteisopentadecanoyl-1-acylglycerol-3-phosphate O-acyltransferase (EC 2.3.1.51), encoded by SM3_RS05765.
- CTP + H+ + 1,2-dianteisopentadecanoyl-sn-glycerol 3-phosphate (12-methyl-tetradecanoyl, anteiso-C15) -> CDP-1,2-dianteisopentadecanoylglycerol (12-methyl-tetradecanoyl, anteiso-C15) + Diphosphate in the cytosol. anteisopentadecanoyl-phosphatidate cytidylyltransferase (EC 2.7.7.41), encoded by SM3_RS13225.
- CDP-1,2-dianteisopentadecanoylglycerol (12-methyl-tetradecanoyl, anteiso-C15) + Glycerol 3-phosphate -> CMP + H+ + Phosphatidylglycerophosphate (12-methyl-tetradecanoyl, anteiso-C15) in the cytosol. anteisopentadecanoyl-CDPdiacylglycerolsn-glycerol-3-phosphate 3-phosphatidyltransferase (EC 2.7.8.5), encoded by SM3_RS07340 or SM3_RS10045.
- fa12coa,Anteiso-C17:0 CoA Anteisoheptadecanoyl-CoA + Glycerol 3-phosphate -> 1-anteisoheptadecanoyl-sn-glycerol 3-phosphate (14-methyl-hexadecanoyl, anteiso-C17) + CoA in the cytosol. anteisoheptadecanoyl-glycerol-3-phosphate O-acyltransferase (EC 2.3.1.15), encoded by SM3_RS15735 and SM3_RS04745.
- 1-anteisoheptadecanoyl-sn-glycerol 3-phosphate (14-methyl-hexadecanoyl, anteiso-C17) + fa12coa,Anteiso-C17:0 CoA Anteisoheptadecanoyl-CoA -> CoA + 1,2-dianteisoheptadecanoyl-sn-glycerol 3-phosphate (14-methyl-hexadecanoyl, anteiso-C17) in the cytosol. anteisoheptadecanoyl-1-acylglycerol-3-phosphate O-acyltransferase (EC 2.3.1.51), encoded by SM3_RS05765.
- CTP + H+ + 1,2-dianteisoheptadecanoyl-sn-glycerol 3-phosphate (14-methyl-hexadecanoyl, anteiso-C17) -> CDP-1,2-dianteisoheptadecanoylglycerol (14-methyl-hexadecanoyl, anteiso-C17) + Diphosphate in the cytosol. anteisoheptadecanoyl-phosphatidate cytidylyltransferase (EC 2.7.7.41), encoded by SM3_RS13225.
- CDP-1,2-dianteisoheptadecanoylglycerol (14-methyl-hexadecanoyl, anteiso-C17) + Glycerol 3-phosphate -> CMP + H+ + Phosphatidylglycerophosphate (14-methyl-hexadecanoyl, anteiso-C17) in the cytosol. anteisoheptadecanoyl-CDPdiacylglycerolsn-glycerol-3-phosphate 3-phosphatidyltransferase (EC 2.7.8.5), encoded by SM3_RS07340 or SM3_RS10045.
- H2O + Phosphatidylglycerophosphate (14-methyl-hexadecanoyl, anteiso-C17) -> Phosphatidylglycerol (14-methyl-hexadecanoyl, anteiso-C17) + phosphate in the cytosol. anteisoheptadecanoyl-Phosphatidylglycerophosphate phosphohydrolase (EC 3.1.3.27), no gene assigned.
- CDP-1,2-dianteisoheptadecanoylglycerol (14-methyl-hexadecanoyl, anteiso-C17) + L-serine -> CMP + H+ + Phosphatidylserine (14-methyl-hexadecanoyl, anteiso-C17) in the cytosol. anteisoheptadecanoyl-CDPdiacylglycerol-serine O-phosphatidyltransferase (EC 2.7.8.8), no gene assigned.
- H+ + Phosphatidylserine (14-methyl-hexadecanoyl, anteiso-C17) -> CO2 + Phosphatidylethanolamine (14-methyl-hexadecanoyl, anteiso-C17) in the cytosol. anteisoheptadecanoyl-phosphatidylserine decarboxylase (EC 4.1.1.65), no gene assigned.
- H2O + 1,2-dianteisoheptadecanoyl-sn-glycerol 3-phosphate (14-methyl-hexadecanoyl, anteiso-C17) -> 1,2-Dianteisoheptadecanoyl-sn-glycerol + phosphate in the cytosol. anteisoheptadecanoyl-phosphatidic acid phosphatase (EC 3.1.3.4), no gene assigned.
- 1,2-Dianteisoheptadecanoyl-sn-glycerol + UDPglucose <-> H+ + Monoglucosyl-1,2 dianteisoheptadecanoylglycerol + UDP in the cytosol. anteisoheptadecanoyl-UDP-glucosyltransferase (monoglucosyl), no gene assigned.
- Monoglucosyl-1,2 dianteisoheptadecanoylglycerol + UDPglucose <-> Diglucosyl-1,2 dianteisoheptadecanoylglycerol + H+ + UDP in the cytosol. anteisoheptadecanoyl-UDP-glucosyltransferase (diglucosyl), no gene assigned.
- 1,2-Dianteisoheptadecanoyl-sn-glycerol + ATP -> ADP + H+ + 1,2-dianteisoheptadecanoyl-sn-glycerol 3-phosphate (14-methyl-hexadecanoyl, anteiso-C17) in the cytosol. anteisoheptadecanoyl-Diacylglycerol kinase (EC 2.7.1.107), encoded by SM3_RS12260.
- Glycerol 3-phosphate + H+ + fa1coa,Iso-C14:0 CoA Isotetradecanoyl-CoA -> 1-isotetradecanoyl-sn-glycerol 3-phosphate (12-methyl-tridecanoyl, iso-C14) + CoA in the cytosol. isotetradecanoyl-glycerol-3-phosphate O-acyltransferase (EC 2.3.1.15), encoded by SM3_RS15735 and SM3_RS04745.
- 1-isotetradecanoyl-sn-glycerol 3-phosphate (12-methyl-tridecanoyl, iso-C14) + fa1coa,Iso-C14:0 CoA Isotetradecanoyl-CoA -> CoA + H+ + 1,2-diisotetradecanoyl-sn-glycerol 3-phosphate (12-methyl-tridecanoyl, iso-C14) in the cytosol. isotetradecanoyl-1-acylglycerol-3-phosphate O-acyltransferase (EC 2.3.1.51), encoded by SM3_RS05765.
- CTP + H+ + 1,2-diisotetradecanoyl-sn-glycerol 3-phosphate (12-methyl-tridecanoyl, iso-C14) -> CDP-1,2-diisotetradecanoylglycerol (12-methyl-tridecanoyl, iso-C14) + Diphosphate in the cytosol. isotetradecanoyl-phosphatidate cytidylyltransferase (EC 2.7.7.41), encoded by SM3_RS13225.
- CDP-1,2-diisotetradecanoylglycerol (12-methyl-tridecanoyl, iso-C14) + Glycerol 3-phosphate -> CMP + H+ + Phosphatidylglycerophosphate (12-methyltridecanoyl, iso-C14) in the cytosol. isotetradecanoyl-CDPdiacylglycerolsn-glycerol-3-phosphate 3-phosphatidyltransferase (EC 2.7.8.5), encoded by SM3_RS10045 or SM3_RS07340.
- Glycerol 3-phosphate + H+ + fa3coa,Iso-C15:0 CoA Isopentadecanoyl-CoA -> 1-isopentadecanoyl-sn-glycerol 3-phosphate (13-methyl-tetradecanoyl, iso-C15) + CoA in the cytosol. isopentadecanoyl-glycerol-3-phosphate O-acyltransferase (EC 2.3.1.15), encoded by SM3_RS15735 and SM3_RS04745.
- 1-isopentadecanoyl-sn-glycerol 3-phosphate (13-methyl-tetradecanoyl, iso-C15) + fa3coa,Iso-C15:0 CoA Isopentadecanoyl-CoA -> CoA + H+ + 1,2-diisopentadecanoyl-sn-glycerol 3-phosphate (13-methyl-tetradecanoyl, iso-C15) in the cytosol. isopentadecanoyl-1-acylglycerol-3-phosphate O-acyltransferase (EC 2.3.1.51), encoded by SM3_RS05765.
- CTP + H+ + 1,2-diisopentadecanoyl-sn-glycerol 3-phosphate (13-methyl-tetradecanoyl, iso-C15) -> CDP-1,2-diisopentadecanoylglycerol (13-methyl-tetradecanoyl, iso-C15) + Diphosphate in the cytosol. isopentadecanoyl-phosphatidate cytidylyltransferase (EC 2.7.7.41), encoded by SM3_RS13225.
- CDP-1,2-diisopentadecanoylglycerol (13-methyl-tetradecanoyl, iso-C15) + Glycerol 3-phosphate -> CMP + H+ + Phosphatidylglycerophosphate (13-methyltetradecanoyl, iso-C15) in the cytosol. isopentadecanoyl-CDPdiacylglycerolsn-glycerol-3-phosphate 3-phosphatidyltransferase (EC 2.7.8.5), encoded by SM3_RS10045 or SM3_RS07340.
- Glycerol 3-phosphate + H+ + fa6coa,Iso-C16:0 CoA Isohexadecanoyl-CoA -> 1-isohexadecanoyl-sn-glycerol 3-phosphate (14-methyl-pentadecanoyl, iso-C16) + CoA in the cytosol. isohexadecanoyl-glycerol-3-phosphate O-acyltransferase (EC 2.3.1.15), encoded by SM3_RS15735 and SM3_RS04745.
- 1-isohexadecanoyl-sn-glycerol 3-phosphate (14-methyl-pentadecanoyl, iso-C16) + fa6coa,Iso-C16:0 CoA Isohexadecanoyl-CoA -> CoA + H+ + 1,2-diisohexadecanoyl-sn-glycerol 3-phosphate (14-methyl-pentadecanoyl, iso-C16) in the cytosol. isohexadecanoyl-1-acylglycerol-3-phosphate O-acyltransferase (EC 2.3.1.51), encoded by SM3_RS05765.
- CTP + H+ + 1,2-diisohexadecanoyl-sn-glycerol 3-phosphate (14-methyl-pentadecanoyl, iso-C16) -> CDP-1,2-diisohexadecanoylglycerol (14-methyl-pentadecanoyl, iso-C16) + Diphosphate in the cytosol. isohexadecanoyl-phosphatidate cytidylyltransferase (EC 2.7.7.41), encoded by SM3_RS13225.
- CDP-1,2-diisohexadecanoylglycerol (14-methyl-pentadecanoyl, iso-C16) + Glycerol 3-phosphate -> CMP + H+ + Phosphatidylglycerophosphate (14-methylpentadecanoyl, iso-C16) in the cytosol. isohexadecanoyl-CDPdiacylglycerolsn-glycerol-3-phosphate 3-phosphatidyltransferase (EC 2.7.8.5), encoded by SM3_RS10045 or SM3_RS07340.
- Glycerol 3-phosphate + fa11coa, Iso-C17:0 CoA Isoheptadecanoyl-CoA -> 1-isoheptadecanoyl-sn-glycerol 3-phosphate (15-methyl-hexadecanoyl, iso-C17) + CoA in the cytosol. isoheptadecanoyl-glycerol-3-phosphate O-acyltransferase (EC 2.3.1.15), encoded by SM3_RS04745 and SM3_RS15735.
- 1-isoheptadecanoyl-sn-glycerol 3-phosphate (15-methyl-hexadecanoyl, iso-C17) + fa11coa, Iso-C17:0 CoA Isoheptadecanoyl-CoA -> CoA + 1,2-diisoheptadecanoyl-sn-glycerol 3-phosphate (15-methyl-hexadecanoyl, iso-C17) in the cytosol. isoheptadecanoyl-1-acylglycerol-3-phosphate O-acyltransferase (EC 2.3.1.51), encoded by SM3_RS05765.
- CTP + H+ + 1,2-diisoheptadecanoyl-sn-glycerol 3-phosphate (15-methyl-hexadecanoyl, iso-C17) -> CDP-1,2-diisoheptadecanoylglycerol (15-methyl-hexadecanoyl, iso-C17) + Diphosphate in the cytosol. isoheptadecanoyl-phosphatidate cytidylyltransferase (EC 2.7.7.41), encoded by SM3_RS13225.
- CDP-1,2-diisoheptadecanoylglycerol (15-methyl-hexadecanoyl, iso-C17) + Glycerol 3-phosphate -> CMP + H+ + Phosphatidylglycerophosphate (15-methyl-hexadecanoyl, iso-C17) in the cytosol. isoheptadecanoyl-CDPdiacylglycerolsn-glycerol-3-phosphate 3-phosphatidyltransferase (EC 2.7.8.5), encoded by SM3_RS10045 or SM3_RS07340.
- H2O + Phosphatidylglycerophosphate (15-methyl-hexadecanoyl, iso-C17) -> Phosphatidylglycerol (15-methyl-hexadecanoyl, iso-C17) + phosphate in the cytosol. isoheptadecanoyl-Phosphatidylglycerophosphate phosphohydrolase (EC 3.1.3.27), no gene assigned.
- CDP-1,2-diisoheptadecanoylglycerol (15-methyl-hexadecanoyl, iso-C17) + L-serine -> CMP + H+ + Phosphatidylserine (15-methyl-hexadecanoyl, iso-C17) in the cytosol. isoheptadecanoyl-CDPdiacylglycerol-serine O-phosphatidyltransferase (EC 2.7.8.8), no gene assigned.
- H+ + Phosphatidylserine (15-methyl-hexadecanoyl, iso-C17) -> CO2 + Phosphatidylethanolamine (15-methyl-hexadecanoyl, iso-C17) in the cytosol. isoheptadecanoyl-phosphatidylserine decarboxylase (EC 4.1.1.65), no gene assigned.
- H2O + 1,2-diisoheptadecanoyl-sn-glycerol 3-phosphate (15-methyl-hexadecanoyl, iso-C17) -> 1,2-Diisoheptadecanoyl-sn-glycerol + phosphate in the cytosol. isoheptadecanoyl-phosphatidic acid phosphatase (EC 3.1.3.4), no gene assigned.
- 1,2-Diisoheptadecanoyl-sn-glycerol + ATP -> ADP + H+ + 1,2-diisoheptadecanoyl-sn-glycerol 3-phosphate (15-methyl-hexadecanoyl, iso-C17) in the cytosol. isoheptadecanoyl-Diacylglycerol kinase (EC 2.7.1.107), encoded by SM3_RS12260.
- CTP + Glycerol 3-phosphate + H+ -> CDPglycerol + Diphosphate in the cytosol. glycerol-3-phosphate cytidylyltransferase (EC 2.7.7.39), no gene assigned.
- Glycerol 3-phosphate + NAD+ <-> Dihydroxyacetone phosphate + H+ + NADH in the cytosol. Glycerol-3-Phosphate Dehydrogenase (NAD) (EC 1.1.1.94), encoded by SM3_RS12110 or SM3_RS06675.
- Glycerol 3-phosphate + NADP+ -> Dihydroxyacetone phosphate + H+ + NADPH in the cytosol. glycerol-3-phosphate dehydrogenase (NADP) (EC 1.1.1.94), encoded by SM3_RS12110 or SM3_RS06675.
- Glycerol 3-phosphate + O2 -> Dihydroxyacetone phosphate + Hydrogen peroxide in the cytosol. glycerol 3 phosphate oxidase (EC 1.1.3.21), encoded by SM3_RS10030.
- CDP-1,2-dioctadecanoylglycerol + L-serine -> CMP + H+ + phosphatidylserine (dioctadecanoyl, n-C18:0) in the cytosol. Phosphatidylserine syntase (n-C18:0) (EC 2.7.8.8), no gene assigned.
- H+ + phosphatidylserine (dioctadecanoyl, n-C18:0) -> CO2 + phosphatidylethanolamine (dioctadecanoyl, n-C18:0) in the cytosol. Phosphatidylserine decarboxylase (n-C18:0) (EC 4.1.1.65), no gene assigned.
- Acetyl-CoA + H2O + 2,3,4,5-Tetrahydrodipicolinate <-> N Acetyl L 2 amino 6 oxopimelate + CoA in the cytosol. apolipoprotein N acyl transferase (EC 2.3.1.-), encoded by 1157471.3.1286.peg.
- 1,2-Diacyl-sn-glycerol (didodecanoyl, n-C12:0) + ATP -> ADP + H+ + 1,2-didodecanoyl-sn-glycerol 3-phosphate in the cytosol. diacylglycerol kinase (n-C12:0) (EC 2.7.1.107), encoded by SM3_RS12260.
- 1,2-Diacyl-sn-glycerol (ditetradecanoyl, n-C14:0) + ATP -> ADP + H+ + 1,2-ditetradecanoyl-sn-glycerol 3-phosphate in the cytosol. diacylglycerol kinase (n-C14:0) (EC 2.7.1.107), encoded by SM3_RS12260.
- 1,2-Diacyl-sn-glycerol (ditetradec-7-enoyl, n-C14:1) + ATP -> ADP + H+ + 1,2-ditetradec-7-enoyl-sn-glycerol 3-phosphate in the cytosol. diacylglycerol kinase (n-C14:1) (EC 2.7.1.107), encoded by SM3_RS12260.
- 1,2-Diacyl-sn-glycerol (dihexadecanoyl, n-C16:0) + ATP -> ADP + H+ + 1,2-dihexadecanoyl-sn-glycerol 3-phosphate in the cytosol. diacylglycerol kinase (n-C16:0) (EC 2.7.1.107), encoded by SM3_RS12260.
- 1,2-Diacyl-sn-glycerol (dihexadec-9-enoyl, n-C16:1) + ATP -> ADP + H+ + 1,2-dihexadec-9-enoyl-sn-glycerol 3-phosphate in the cytosol. diacylglycerol kinase (n-C16:1) (EC 2.7.1.107), encoded by SM3_RS12260.
- 1,2-Diacyl-sn-glycerol (dioctadecanoyl, n-C18:0) + ATP -> ADP + H+ + 1,2-dioctadecanoyl-sn-glycerol 3-phosphate in the cytosol. diacylglycerol kinase (n-C18:0) (EC 2.7.1.107), encoded by SM3_RS12260.
- 1,2-Diacyl-sn-glycerol (dioctadec-11-enoyl, n-C18:1) + ATP -> ADP + H+ + 1,2-dioctadec-11-enoyl-sn-glycerol 3-phosphate in the cytosol. diacylglycerol kinase (n-C18:1) (EC 2.7.1.107), encoded by SM3_RS12260.
- sn-Glycero-3-phosphocholine + H2O -> Choline + Glycerol 3-phosphate + H+ in the cytosol. Glycerophosphodiester Phosphodiesterase (Glycerophosphocholine) (EC 3.1.4.2, 3.1.4.46), encoded by SM3_RS07815 or SM3_RS13000.
- sn-Glycero-3-phosphoethanolamine + H2O -> Ethanolamine + Glycerol 3-phosphate + H+ in the cytosol. Glycerophosphodiester phosphodiesterase (Glycerophosphoethanolamine) (EC 3.1.4.46), encoded by SM3_RS13000 or SM3_RS07815.
- Glycerophosphoglycerol + H2O -> Glycerol 3-phosphate + Glycerol + H+ in the cytosol. Glycerophosphodiester phosphodiesterase (Glycerophosphoglycerol) (EC 3.1.4.46), encoded by SM3_RS13000 or SM3_RS07815.
- 1,2-Dianteisopentadecanoyl-sn-glycerol + ATP -> ADP + H+ + 1,2-dianteisopentadecanoyl-sn-glycerol 3-phosphate (12-methyl-tetradecanoyl, anteiso-C15) in the cytosol. anteisopentadecanoyl-Diacylglycerol kinase (EC 2.7.1.107), encoded by SM3_RS12260.
- 1,2-Diisohexadecanoyl-sn-glycerol + ATP -> ADP + H+ + 1,2-diisohexadecanoyl-sn-glycerol 3-phosphate (14-methyl-pentadecanoyl, iso-C16) in the cytosol. isohexadecanoyl-Diacylglycerol kinase (EC 2.7.1.107), encoded by SM3_RS12260.
- 1,2-Diisopentadecanoyl-sn-glycerol + ATP -> ADP + H+ + 1,2-diisopentadecanoyl-sn-glycerol 3-phosphate (13-methyl-tetradecanoyl, iso-C15) in the cytosol. isopentadecanoyl-Diacylglycerol kinase (EC 2.7.1.107), encoded by SM3_RS12260.
- 1,2-Diisotetradecanoyl-sn-glycerol + ATP -> ADP + H+ + 1,2-diisotetradecanoyl-sn-glycerol 3-phosphate (12-methyl-tridecanoyl, iso-C14) in the cytosol. isotetradecanoyl-Diacylglycerol kinase (EC 2.7.1.107), encoded by SM3_RS12260.

Genes: SM3_RS08935, SM3_RS09890, SM3_RS05765, 1157471.3.1286.peg, SM3_RS16080, SM3_RS12040, SM3_RS12260, SM3_RS13225, SM3_RS04745, SM3_RS15735, SM3_RS12110, SM3_RS06675, SM3_RS10030, SM3_RS14050, SM3_RS06525, SM3_RS10025, SM3_RS07815, SM3_RS13000, SM3_RS07340, SM3_RS10045